SRR9274617.asm1 (Gibbons-Lab/2021_microbiome_course_data): Alternate Carbon and Nitrogen source, Amines and Polyamines Metabolism
Organism: an organism or community that the file does not name
4 reactions and 1 gene.
The model file names no subsystems; reactions are grouped by the subsystem or pathway that their identifiers have in BiGG, VMH, KEGG or MetaCyc, so a group may be only a fragment of its pathway.

- Betaine aldehyde + H2O + NADP+ → Glycine betaine + 2 H+ + NADPH in the cytosol. Betaine-aldehyde dehydrogenase (EC 1.2.1.8), no gene assigned. Rhea 30067, 30068; KEGG R02566; MetaNetX MNXR96238.
- Glycine betaine + H2O + O2 → N,N-Dimethylglycine + Formaldehyde + Hydrogen peroxide in the cytosol. Glycine betaine demethylase, encoded by k141_21_39.
- N,N-Dimethylglycine + H2O + NAD+ ⇌ Formaldehyde + H+ + NADH + Sarcosine in the cytosol. Dimethylglycine dehydrogenase, no gene assigned.
- O2 + Sarcosine + 5,6,7,8-Tetrahydrofolate → Glycine + Hydrogen peroxide + 5,10-Methylenetetrahydrofolate in the cytosol. Sarcosine oxidase  tetrahydrofolate dependent, no gene assigned.